# Metabolic pathways - Eutrema salsugineum (saltwater cress) (part 5 of 15)
KEGG pathway eus01100
Organism: Eutrema salsugineum (saltwater cress) (Eukaryotes > Plants > Eudicots > Mustard family)
Derived from the reference map by orthology, which does not show that the pathway is active here.

## Thiamine biosynthesis, plants, AIR (+ NAD+) => TMP/thiamine/TPP (module M00897, complete in this genome)
Step 3: New starting compound: Aminoimidazole ribotide <=> 4-Amino-2-methyl-5-(phosphooxymethyl)pyrimidine. Aminoimidazole ribotide + S-Adenosyl-L-methionine <=> 4-Amino-2-methyl-5-(phosphooxymethyl)pyrimidine + 5'-Deoxyadenosine + L-Methionine + Formate + CO (R03472, EC 4.1.99.17). Catalysed by phosphomethylpyrimidine synthase: EUTSA_v10016370mg.
Step 4: 4-Amino-2-methyl-5-(phosphooxymethyl)pyrimidine <=> 4-Amino-5-hydroxymethyl-2-methylpyrimidine diphosphate. ATP + 4-Amino-2-methyl-5-(phosphooxymethyl)pyrimidine <=> ADP + 4-Amino-5-hydroxymethyl-2-methylpyrimidine diphosphate (R04509, EC 2.7.4.7). Catalysed by hydroxymethylpyrimidine kinase / phosphomethylpyrimidine kinase / thiamine-phosphate diphosphorylase: EUTSA_v10007358mg.
Step 5: 4-Amino-5-hydroxymethyl-2-methylpyrimidine diphosphate + 2-(2-Carboxy-4-methylthiazol-5-yl)ethyl phosphate <=> Thiamin monophosphate. 4-Amino-5-hydroxymethyl-2-methylpyrimidine diphosphate + 2-(2-Carboxy-4-methylthiazol-5-yl)ethyl phosphate <=> Thiamin monophosphate + Diphosphate + CO2 (R10712, EC 2.5.1.3). Catalysed by hydroxymethylpyrimidine kinase / phosphomethylpyrimidine kinase / thiamine-phosphate diphosphorylase: EUTSA_v10007358mg.
Step 6: Thiamin monophosphate <=> Thiamine. Thiamin monophosphate + H2O <=> Thiamine + Orthophosphate (R02135, EC 3.1.3.100). Catalysed by ribosome biogenesis GTPase / thiamine phosphate phosphatase: EUTSA_v10019423mg, EUTSA_v10019531mg; thiamine phosphate phosphatase / amino-HMP aminohydrolase: EUTSA_v10002337mg.
Step 7: Thiamine <=> Thiamin diphosphate. ATP + Thiamine <=> AMP + Thiamin diphosphate (R00619, EC 2.7.6.2). Catalysed by thiamine pyrophosphokinase: EUTSA_v10008492mg.

## Guanine ribonucleotide biosynthesis, IMP => GDP,GTP (module M00050, complete in this genome)
Step 1: IMP <=> Xanthosine 5'-phosphate. IMP + NAD+ + H2O <=> Xanthosine 5'-phosphate + NADH + H+ (R01130, EC 1.1.1.205). Catalysed by IMP dehydrogenase: EUTSA_v10007432mg, EUTSA_v10018438mg.
Step 2: Xanthosine 5'-phosphate <=> GMP. ATP + Xanthosine 5'-phosphate + Ammonia <=> AMP + Diphosphate + GMP (R01230, EC 6.3.5.2). Catalysed by GMP synthase (glutamine-hydrolysing): EUTSA_v10023408mg. Alternatively: ATP + Xanthosine 5'-phosphate + L-Glutamine + H2O <=> AMP + Diphosphate + GMP + L-Glutamate (R01231, EC 6.3.5.2). Catalysed by GMP synthase (glutamine-hydrolysing): EUTSA_v10023408mg.
Step 3: GMP <=> GDP. ATP + GMP <=> ADP + GDP (R00332, EC 2.7.4.8). Catalysed by guanylate kinase: EUTSA_v10006029mg, EUTSA_v10016095mg, EUTSA_v10016777mg, EUTSA_v10021285mg.
Step 4: GDP <=> GTP. ATP + GDP <=> ADP + GTP (R00330, EC 2.7.4.6). Catalysed by nucleoside-diphosphate kinase: EUTSA_v10004851mg, EUTSA_v10009021mg, EUTSA_v10028863mg, EUTSA_v10029044mg.

## Pyrimidine ribonucleotide biosynthesis, UMP => UDP/UTP,CDP/CTP (module M00052, complete in this genome)
Step 1: UMP <=> UDP. ATP + UMP <=> ADP + UDP (R00158, EC 2.7.4.14, 2.7.4.22). Catalysed by uridylate kinase: EUTSA_v10021101mg; UMP-CMP kinase: EUTSA_v10004904mg, EUTSA_v10006205mg, EUTSA_v10026032mg.
Step 2: UDP <=> UTP. ATP + UDP <=> ADP + UTP (R00156, EC 2.7.4.6). Catalysed by nucleoside-diphosphate kinase: EUTSA_v10004851mg, EUTSA_v10009021mg, EUTSA_v10028863mg, EUTSA_v10029044mg.
Step 3: UTP <=> CTP. ATP + UTP + Ammonia <=> ADP + Orthophosphate + CTP (R00571, EC 6.3.4.2). Catalysed by CTP synthase: EUTSA_v10007135mg, EUTSA_v10016409mg, EUTSA_v10020355mg, EUTSA_v10024728mg, EUTSA_v10028554mg. Alternatively: ATP + UTP + L-Glutamine + H2O <=> ADP + Orthophosphate + CTP + L-Glutamate (R00573, EC 6.3.4.2). Catalysed by CTP synthase: EUTSA_v10007135mg, EUTSA_v10016409mg, EUTSA_v10020355mg, EUTSA_v10024728mg, EUTSA_v10028554mg.
Step 4: CTP <=> CDP. ATP + CDP <=> ADP + CTP (R00570, EC 2.7.4.6). Catalysed by nucleoside-diphosphate kinase: EUTSA_v10004851mg, EUTSA_v10009021mg, EUTSA_v10028863mg, EUTSA_v10029044mg.

## Flavanone biosynthesis, phenylalanine => naringenin (module M00137, complete in this genome)
Step 1: L-Phenylalanine <=> trans-Cinnamate. Reaction R00697 (EUTSA_v10010153mg, EUTSA_v10016314mg, EUTSA_v10020168mg), as in step 1 of module M00039.
Step 2: trans-Cinnamate <=> 4-Coumarate. Reaction R02253 (EUTSA_v10016544mg, EUTSA_v10016545mg), as in step 2 of module M00039.
Step 3: 4-Coumarate <=> p-Coumaroyl-CoA. Reaction R01616 (EUTSA_v10000513mg, EUTSA_v10003983mg, EUTSA_v10011357mg, EUTSA_v10020403mg, EUTSA_v10020406mg, EUTSA_v10020439mg, EUTSA_v10022462mg, EUTSA_v10023400mg, EUTSA_v10024787mg, EUTSA_v10028562mg, EUTSA_v10028563mg), as in step 4 of module M00039.
Step 4: p-Coumaroyl-CoA <=> Naringenin chalcone. p-Coumaroyl-CoA + 3 Malonyl-CoA <=> Naringenin chalcone + 4 CoA + 3 CO2 (R01613, EC 2.3.1.74). Catalysed by chalcone synthase: EUTSA_v10013745mg.
Step 5: Naringenin chalcone <=> Naringenin. Naringenin <=> Naringenin chalcone (R02446, EC 5.5.1.6). Catalysed by chalcone isomerase: EUTSA_v10004922mg, EUTSA_v10010658mg, EUTSA_v10014675mg.

## Tyrosine degradation, tyrosine => homogentisate (module M00044, complete in this genome)
Step 1: L-Tyrosine <=> 3-(4-Hydroxyphenyl)pyruvate. L-Tyrosine + 2-Oxoglutarate <=> 3-(4-Hydroxyphenyl)pyruvate + L-Glutamate (R00734, EC 2.6.1.1, 2.6.1.5, 2.6.1.9). Catalysed by aspartate aminotransferase, chloroplastic: EUTSA_v10025142mg; tyrosine aminotransferase: EUTSA_v10000170mg, EUTSA_v10000482mg, EUTSA_v10000548mg, EUTSA_v10000557mg, EUTSA_v10002017mg, EUTSA_v10004290mg, EUTSA_v10013642mg, EUTSA_v10025166mg, EUTSA_v10025195mg, EUTSA_v10025293mg, EUTSA_v10026801mg; histidinol-phosphate aminotransferase: EUTSA_v10007345mg; aspartate aminotransferase, cytoplasmic: EUTSA_v10013515mg, EUTSA_v10013703mg, EUTSA_v10015824mg, EUTSA_v10023500mg; aspartate aminotransferase, mitochondrial: EUTSA_v10016690mg, EUTSA_v10016781mg, EUTSA_v10016910mg, EUTSA_v100176310m, EUTSA_v10017723mg, EUTSA_v10017805mg; bifunctional aspartate aminotransferase and glutamate/aspartate-prephenate aminotransferase: EUTSA_v10000093mg.
Step 2: 3-(4-Hydroxyphenyl)pyruvate <=> Homogentisate. 3-(4-Hydroxyphenyl)pyruvate + Oxygen <=> Homogentisate + CO2 (R02521, EC 1.13.11.27). Catalysed by 4-hydroxyphenylpyruvate dioxygenase: EUTSA_v10007634mg.
Step 3: Homogentisate <=> 4-Maleylacetoacetate. Homogentisate + Oxygen <=> 4-Maleylacetoacetate (R02519, EC 1.13.11.5). Catalysed by homogentisate 1,2-dioxygenase: EUTSA_v100136910m.
Step 4: 4-Maleylacetoacetate <=> 4-Fumarylacetoacetate (R03181, EC 5.2.1.2). Catalysed by maleylacetoacetate isomerase: EUTSA_v10004878mg, EUTSA_v10004880mg.
Step 5: 4-Fumarylacetoacetate <=> Acetoacetate + Fumarate. Acetoacetate + Fumarate <=> 4-Fumarylacetoacetate + H2O (R01364, EC 3.7.1.2). Catalysed by fumarylacetoacetase: EUTSA_v10007724mg.

## NAD biosynthesis, aspartate => quinolinate => NAD (module M00115, complete in this genome)
Step 1: L-Aspartate <=> Iminoaspartate. L-Aspartate + Oxygen <=> Iminoaspartate + Hydrogen peroxide (R00481, EC 1.4.3.16). Catalysed by L-aspartate oxidase: EUTSA_v10015655mg.
Step 2: Iminoaspartate <=> Quinolinate. Quinolinate + 2 H2O + Orthophosphate <=> Iminoaspartate + Glycerone phosphate (R04292, EC 2.5.1.72). Catalysed by quinolinate synthase: EUTSA_v10012812mg.
Step 3: Quinolinate <=> Nicotinate D-ribonucleotide. Nicotinate D-ribonucleotide + Diphosphate + CO2 <=> Quinolinate + 5-Phospho-alpha-D-ribose 1-diphosphate (R03348, EC 2.4.2.19). Catalysed by nicotinate-nucleotide pyrophosphorylase (carboxylating): EUTSA_v10000908mg.
Step 4: Nicotinate D-ribonucleotide <=> Deamino-NAD+. ATP + Nicotinate D-ribonucleotide <=> Diphosphate + Deamino-NAD+ (R03005, EC 2.7.7.1, 2.7.7.18). Catalysed by nicotinamide mononucleotide adenylyltransferase: EUTSA_v10015421mg.
Step 5: Deamino-NAD+ <=> NAD+. ATP + Deamino-NAD+ + L-Glutamine + H2O <=> AMP + Diphosphate + NAD+ + L-Glutamate (R00257, EC 6.3.5.1). Catalysed by NAD+ synthase (glutamine-hydrolysing): EUTSA_v10011266mg.

## Coenzyme A biosynthesis, pantothenate => CoA (module M00120, complete in this genome)
Step 1: Pantothenate <=> D-4'-Phosphopantothenate. ATP + Pantothenate <=> ADP + D-4'-Phosphopantothenate (R03018, EC 2.7.1.33). Catalysed by type II pantothenate kinase: EUTSA_v10023550mg.
Step 2: D-4'-Phosphopantothenate <=> (R)-4'-Phosphopantothenoyl-L-cysteine. ATP + D-4'-Phosphopantothenate + L-Cysteine <=> AMP + Diphosphate + (R)-4'-Phosphopantothenoyl-L-cysteine (R04230, EC 6.3.2.51). Catalysed by phosphopantothenate---cysteine ligase (ATP): EUTSA_v10014147mg.
Step 3: (R)-4'-Phosphopantothenoyl-L-cysteine <=> Pantetheine 4'-phosphate. (R)-4'-Phosphopantothenoyl-L-cysteine <=> Pantetheine 4'-phosphate + CO2 (R03269, EC 4.1.1.36). Catalysed by phosphopantothenoylcysteine decarboxylase: EUTSA_v10012360mg, EUTSA_v10021520mg.
Step 4: Pantetheine 4'-phosphate <=> Dephospho-CoA. ATP + Pantetheine 4'-phosphate <=> Diphosphate + Dephospho-CoA (R03035, EC 2.7.7.3). Catalysed by pantetheine-phosphate adenylyltransferase: EUTSA_v10022875mg.
Step 5: Dephospho-CoA <=> CoA. ATP + Dephospho-CoA <=> ADP + CoA (R00130, EC 2.7.1.24). Catalysed by dephospho-CoA kinase: EUTSA_v10017190mg, EUTSA_v10017203mg.

## Biotin biosynthesis, pimeloyl-ACP/CoA => biotin (module M00123, complete in this genome)
Step 1: Pimeloyl-[acyl-carrier protein] <=> 8-Amino-7-oxononanoate. Pimeloyl-[acyl-carrier protein] + L-Alanine <=> 8-Amino-7-oxononanoate + Acyl-carrier protein + CO2 (R10124, EC 2.3.1.47). Catalysed by 8-amino-7-oxononanoate synthase: EUTSA_v10013434mg.
Step 2: New starting compound: Pimeloyl-CoA <=> 8-Amino-7-oxononanoate. Pimeloyl-CoA + L-Alanine <=> 8-Amino-7-oxononanoate + CoA + CO2 (R03210, EC 2.3.1.47). Catalysed by 8-amino-7-oxononanoate synthase: EUTSA_v10013434mg.
Step 3: 8-Amino-7-oxononanoate <=> 7,8-Diaminononanoate. S-Adenosyl-L-methionine + 8-Amino-7-oxononanoate <=> S-Adenosyl-4-methylthio-2-oxobutanoate + 7,8-Diaminononanoate (R03231, EC 2.6.1.62). Catalysed by bifunctional dethiobiotin synthetase / spermidine---8-amino-7-oxononanoate transaminase: EUTSA_v10012677mg.
Step 4: 7,8-Diaminononanoate <=> Dethiobiotin. ATP + 7,8-Diaminononanoate + CO2 <=> ADP + Orthophosphate + Dethiobiotin (R03182, EC 6.3.3.3). Catalysed by bifunctional dethiobiotin synthetase / spermidine---8-amino-7-oxononanoate transaminase: EUTSA_v10012677mg.
Step 5: Dethiobiotin <=> Biotin. Dethiobiotin + Sulfur donor + 2 S-Adenosyl-L-methionine + 2 e- + 2 H+ <=> Biotin + 2 L-Methionine + 2 5'-Deoxyadenosine (R01078, EC 2.8.1.6). Catalysed by biotin synthase: EUTSA_v10001495mg.

## Sphingosine biosynthesis (module M00099, complete in this genome)
Step 1: Palmitoyl-CoA <=> 3-Dehydrosphinganine. Palmitoyl-CoA + L-Serine <=> 3-Dehydrosphinganine + CoA + CO2 (R01281, EC 2.3.1.50). Catalysed by serine palmitoyltransferase: EUTSA_v10004251mg, EUTSA_v10010322mg, EUTSA_v10025064mg.
Step 2: 3-Dehydrosphinganine <=> Sphinganine. Sphinganine + NADP+ <=> 3-Dehydrosphinganine + NADPH + H+ (R02978, EC 1.1.1.102). Catalysed by 3-dehydrosphinganine reductase: EUTSA_v10014360mg, EUTSA_v10021124mg.
Step 3: Sphinganine <=> Dihydroceramide. Acyl-CoA + Sphinganine <=> CoA + Dihydroceramide (R06517, EC 2.3.1.291, 2.3.1.297). Catalysed by very-long-chain ceramide synthase: EUTSA_v10004641mg, EUTSA_v10008348mg, EUTSA_v10008634mg; ceramide synthase: EUTSA_v10021239mg.
Step 4: Dihydroceramide <=> N-Acylsphingosine. Dihydroceramide + 2 Ferrocytochrome b5 + Oxygen + 2 H+ <=> N-Acylsphingosine + 2 Ferricytochrome b5 + 2 H2O (R06519, EC 1.14.19.17). Catalysed by sphingolipid 4-desaturase/C4-monooxygenase: EUTSA_v10028789mg.
Step 5: N-Acylsphingosine <=> Sphingosine. N-Acylsphingosine + H2O <=> Fatty acid + Sphingosine (R01494, EC 3.5.1.23). Catalysed by neutral ceramidase: EUTSA_v10006859mg, EUTSA_v10016292mg.

## N-glycan precursor trimming (module M00073, complete in this genome)
Step 1: (Glc)3 (GlcNAc)2 (Man)9 (Asn)1 <=> (Glc)2 (GlcNAc)2 (Man)9 (Asn)1. H2O + G00009 <=> beta-D-Glucose + G00171 (R05979, EC 3.2.1.106). Catalysed by mannosyl-oligosaccharide glucosidase: EUTSA_v10006835mg, EUTSA_v10018104mg.
Step 2: (Glc)2 (GlcNAc)2 (Man)9 (Asn)1 <=> (Glc)1 (GlcNAc)2 (Man)9 (Asn)1. H2O + G00171 <=> D-Glucose + G00010 (R05980, EC 3.2.1.207). Catalysed by mannosyl-oligosaccharide alpha-1,3-glucosidase: EUTSA_v10003620mg.
Step 3: (Glc)1 (GlcNAc)2 (Man)9 (Asn)1 <=> (GlcNAc)2 (Man)9 (Asn)1. H2O + G00010 <=> D-Glucose + G00011 (R05981, EC 3.2.1.207). Catalysed by mannosyl-oligosaccharide alpha-1,3-glucosidase: EUTSA_v10003620mg.
Step 4: (GlcNAc)2 (Man)9 (Asn)1 <=> (GlcNAc)2 (Man)8 (Asn)1. H2O + G00011 <=> D-Mannose + G10694 (R06722, EC 3.2.1.209). Catalysed by endoplasmic reticulum Man9GlcNAc2 1,2-alpha-mannosidase: EUTSA_v10007084mg.
Step 5: (GlcNAc)2 (Man)8 (Asn)1 <=> (GlcNAc)2 (Man)5 (Asn)1. G10694 + 3 H2O <=> G00012 + 3 D-Mannose (R12479, EC 3.2.1.113). Catalysed by mannosyl-oligosaccharide alpha-1,2-mannosidase: EUTSA_v10011358mg, EUTSA_v10020383mg.

## Glycogen biosynthesis, glucose-1P => glycogen/starch (module M00854, complete in this genome)
Step 1: D-Glucose 1-phosphate <=> UDP-glucose. UTP + D-Glucose 1-phosphate <=> Diphosphate + UDP-glucose (R00289, EC 2.7.7.64, 2.7.7.9). Catalysed by UTP--glucose-1-phosphate uridylyltransferase: EUTSA_v10013449mg, EUTSA_v10020665mg; UDP-sugar pyrophosphorylase: EUTSA_v10000457mg; UTP---glucose-1-phosphate uridylyltransferase: EUTSA_v10005783mg.
Step 2: UDP-glucose <=> Amylose. UDP-glucose + Amylose <=> UDP + Amylose (R00292, EC 2.4.1.242). Catalysed by granule-bound starch synthase: EUTSA_v10007089mg.
Step 3: From the substrate of step 1: D-Glucose 1-phosphate <=> ADP-glucose. ATP + D-Glucose 1-phosphate <=> Diphosphate + ADP-glucose (R00948, EC 2.7.7.27). Catalysed by glucose-1-phosphate adenylyltransferase: EUTSA_v10000141mg, EUTSA_v10002570mg, EUTSA_v10003993mg, EUTSA_v10007379mg, EUTSA_v10009542mg, EUTSA_v10013265mg, EUTSA_v10024927mg.
Step 4: ADP-glucose <=> Amylose. ADP-glucose + Amylose <=> ADP + Amylose (R02421, EC 2.4.1.21, 2.4.1.242). Catalysed by starch synthase: EUTSA_v10003782mg, EUTSA_v10006631mg, EUTSA_v10020091mg, EUTSA_v10024297mg; granule-bound starch synthase: EUTSA_v10007089mg.
Step 5: Amylose <=> Starch (R02110, EC 2.4.1.18). Catalysed by 1,4-alpha-glucan branching enzyme: EUTSA_v10012679mg, EUTSA_v10016249mg, EUTSA_v10020019mg.

## Molybdenum cofactor biosynthesis, GTP => molybdenum cofactor (module M00880, complete in this genome)
Step 1: GTP <=> (8S)-3',8-Cyclo-7,8-dihydroguanosine 5'-triphosphate. GTP + S-Adenosyl-L-methionine + Reduced acceptor <=> (8S)-3',8-Cyclo-7,8-dihydroguanosine 5'-triphosphate + 5'-Deoxyadenosine + L-Methionine + Acceptor (R09394, EC 4.1.99.22). Catalysed by GTP 3',8-cyclase: EUTSA_v10016791mg.
Step 2: (8S)-3',8-Cyclo-7,8-dihydroguanosine 5'-triphosphate <=> Precursor Z. (8S)-3',8-Cyclo-7,8-dihydroguanosine 5'-triphosphate + H2O <=> Precursor Z + Diphosphate (R11372, EC 4.6.1.17). Catalysed by cyclic pyranopterin monophosphate synthase: EUTSA_v10008544mg.
Step 3: Precursor Z <=> Molybdopterin. Precursor Z + 2 Thiocarboxy-[sulfur-carrier protein] <=> Molybdopterin + 2 Sulfur-carrier protein (R09395, EC 2.8.1.12). Catalysed by molybdopterin synthase catalytic subunit: EUTSA_v10001567mg.
Step 4: Molybdopterin <=> Adenylated molybdopterin. ATP + Molybdopterin <=> Diphosphate + Adenylated molybdopterin (R09726, EC 2.7.7.75). Catalysed by gephyrin: EUTSA_v10012894mg.
Step 5: Adenylated molybdopterin <=> Molybdoenzyme molybdenum cofactor. Adenylated molybdopterin + Molybdate <=> Molybdoenzyme molybdenum cofactor + AMP + H2O (R09735, EC 2.10.1.1). Catalysed by gephyrin: EUTSA_v10012894mg.

## Adenine ribonucleotide biosynthesis, IMP => ADP,ATP (module M00049, complete in this genome)
Step 1: IMP <=> N6-(1,2-Dicarboxyethyl)-AMP. GTP + IMP + L-Aspartate <=> GDP + Orthophosphate + N6-(1,2-Dicarboxyethyl)-AMP (R01135, EC 6.3.4.4). Catalysed by adenylosuccinate synthase: EUTSA_v10005919mg.
Step 2: N6-(1,2-Dicarboxyethyl)-AMP <=> AMP. N6-(1,2-Dicarboxyethyl)-AMP <=> Fumarate + AMP (R01083, EC 4.3.2.2). Catalysed by adenylosuccinate lyase: EUTSA_v10025077mg.
Step 3: AMP <=> ADP. ATP + AMP <=> 2 ADP (R00127, EC 2.7.4.3). Catalysed by adenylate kinase: EUTSA_v10003444mg, EUTSA_v10004711mg, EUTSA_v10004716mg, EUTSA_v10004838mg, EUTSA_v10014224mg, EUTSA_v10016987mg, EUTSA_v10017031mg, EUTSA_v10021323mg; adenylate kinase: EUTSA_v10014819mg.
Step 4: ADP <=> ATP. ATP + NDP <=> ADP + Nucleoside triphosphate (R00331, EC 2.7.4.6). Catalysed by nucleoside-diphosphate kinase: EUTSA_v10004851mg, EUTSA_v10009021mg, EUTSA_v10028863mg, EUTSA_v10029044mg.

## C1-unit interconversion, prokaryotes (module M00140, complete in this genome)
Step 1: Tetrahydrofolate <=> 5,10-Methylenetetrahydrofolate. Reaction R00945 (EUTSA_v10003888mg, EUTSA_v10007136mg, EUTSA_v10018408mg, EUTSA_v10024908mg, EUTSA_v10024909mg, EUTSA_v10024934mg, EUTSA_v10025102mg), as in step 6 of module M00532.
Step 2: 5,10-Methylenetetrahydrofolate <=> 5,10-Methenyltetrahydrofolate. 5,10-Methylenetetrahydrofolate + NADP+ <=> 5,10-Methenyltetrahydrofolate + NADPH (R01220, EC 1.5.1.5). Catalysed by methylenetetrahydrofolate dehydrogenase (NADP+) / methenyltetrahydrofolate cyclohydrolase: EUTSA_v10016863mg, EUTSA_v10021228mg, EUTSA_v10028771mg.
Step 3: 5,10-Methenyltetrahydrofolate <=> 10-Formyltetrahydrofolate. 5,10-Methenyltetrahydrofolate + H2O <=> 10-Formyltetrahydrofolate + H+ (R01655, EC 3.5.4.9). Catalysed by methylenetetrahydrofolate dehydrogenase (NADP+) / methenyltetrahydrofolate cyclohydrolase: EUTSA_v10016863mg, EUTSA_v10021228mg, EUTSA_v10028771mg.
Step 4: 10-Formyltetrahydrofolate <=> Tetrahydrofolate. Tetrahydrofolate + Formate + ATP <=> ADP + Orthophosphate + 10-Formyltetrahydrofolate (R00943, EC 6.3.4.3). Catalysed by formate--tetrahydrofolate ligase: EUTSA_v10011315mg.

## Abscisic acid biosynthesis, plants, 9'-cis-neoxanthin/9-cis-violaxanthin => abscisic acid (module M00372, complete in this genome)
Step 1: 9'-cis-Neoxanthin <=> Xanthoxin. 9'-cis-Neoxanthin + Oxygen <=> Xanthoxin + C25-Allenic-apo-aldehyde (R06952, EC 1.13.11.51). Catalysed by 9-cis-epoxycarotenoid dioxygenase: EUTSA_v10002459mg, EUTSA_v10007160mg, EUTSA_v10019707mg, EUTSA_v10020337mg, EUTSA_v10024711mg, EUTSA_v10027182mg.
Step 2: New starting compound: 9-cis-Violaxanthin <=> Xanthoxin. 9-cis-Violaxanthin + Oxygen <=> Xanthoxin + C25-Epoxy-apo-aldehyde (R06953, EC 1.13.11.51). Catalysed by 9-cis-epoxycarotenoid dioxygenase: EUTSA_v10002459mg, EUTSA_v10007160mg, EUTSA_v10019707mg, EUTSA_v10020337mg, EUTSA_v10024711mg, EUTSA_v10027182mg.
Step 3: Xanthoxin <=> Abscisic aldehyde. Xanthoxin + NAD+ <=> Abscisic aldehyde + NADH + H+ (R06954, EC 1.1.1.288). Catalysed by xanthoxin dehydrogenase: EUTSA_v10011636mg.
Step 4: Abscisic aldehyde <=> Abscisate. Abscisic aldehyde + H2O + Oxygen <=> Abscisate + Hydrogen peroxide (R06957, EC 1.2.3.14). Catalysed by abscisic-aldehyde oxidase: EUTSA_v10001885mg.

## C4-dicarboxylic acid cycle, NADP - malic enzyme type (module M00172, complete in this genome)
Step 1: Phosphoenolpyruvate <=> Oxaloacetate. Reaction R00345 (EUTSA_v10006672mg, EUTSA_v10011967mg, EUTSA_v10016192mg, EUTSA_v10018058mg, EUTSA_v10019997mg), as in step 1 of module M00171.
Step 2: Oxaloacetate <=> (S)-Malate. (S)-Malate + NADP+ <=> Oxaloacetate + NADPH + H+ (R00343, EC 1.1.1.82). Catalysed by malate dehydrogenase (NADP+): EUTSA_v10013555mg.
Step 3: (S)-Malate <=> Pyruvate + CO2. (S)-Malate + NADP+ <=> Pyruvate + CO2 + NADPH + H+ (R00216, EC 1.1.1.40). Catalysed by malate dehydrogenase (oxaloacetate-decarboxylating)(NADP+): EUTSA_v10001940mg, EUTSA_v10003882mg, EUTSA_v10013057mg, EUTSA_v10018247mg.
Step 4: Pyruvate <=> Phosphoenolpyruvate. Reaction R00206 (EUTSA_v10024330mg), as in step 8 of module M00171.

## Glycine cleavage system (module M00621, complete in this genome)
Step 1: Glycine + Lipoylprotein <=> [Protein]-S8-aminomethyldihydrolipoyllysine + CO2 (R03425, EC 1.4.4.2). Catalysed by glycine cleavage system P protein (glycine dehydrogenase): EUTSA_v10001891mg, EUTSA_v10024257mg.
Step 2: [Protein]-S8-aminomethyldihydrolipoyllysine + Tetrahydrofolate <=> Dihydrolipoylprotein + 5,10-Methylenetetrahydrofolate + Ammonia (R04125, EC 2.1.2.10). Catalysed by glycine cleavage system T protein (aminomethyltransferase): EUTSA_v10007781mg.
Step 3: Dihydrolipoylprotein <=> Lipoylprotein. Dihydrolipoylprotein + NAD+ <=> Lipoylprotein + NADH + H+ (R03815, EC 1.8.1.4). Catalysed by dihydrolipoyl dehydrogenase: EUTSA_v10011408mg, EUTSA_v10020389mg, EUTSA_v10020551mg, EUTSA_v10024608mg.
Step 4: From the substrate of step 2: Glycine + Tetrahydrofolate <=> Ammonia + 5,10-Methylenetetrahydrofolate. Reaction R01221 (EUTSA_v10001891mg, EUTSA_v10024257mg, EUTSA_v10011408mg, EUTSA_v10020389mg, EUTSA_v10020551mg, EUTSA_v10024608mg, EUTSA_v10007781mg, EUTSA_v10008944mg, EUTSA_v10017333mg, EUTSA_v10017361mg), as in step 10 of module M00532.

## Leucine biosynthesis, 2-oxoisovalerate => 2-oxoisocaproate (module M00432, complete in this genome)
Step 1: 3-Methyl-2-oxobutanoic acid + Acetyl-CoA <=> alpha-Isopropylmalate. alpha-Isopropylmalate + CoA <=> Acetyl-CoA + 3-Methyl-2-oxobutanoic acid + H2O (R01213, EC 2.3.3.13). Catalysed by 2-isopropylmalate synthase: EUTSA_v10007073mg, EUTSA_v10018267mg.
Step 2: alpha-Isopropylmalate => (2R,3S)-3-Isopropylmalate. alpha-Isopropylmalate <=> 2-Isopropylmaleate + H2O (R03968, EC 4.2.1.33). Catalysed by 3-isopropylmalate/(R)-2-methylmalate dehydratase large subunit: EUTSA_v10024960mg; 3-isopropylmalate/(R)-2-methylmalate dehydratase small subunit: EUTSA_v10017142mg; 3-isopropylmalate/methylthioalkylmalate dehydratase small subunit: EUTSA_v10017125mg. Then: (2R,3S)-3-Isopropylmalate <=> 2-Isopropylmaleate + H2O (R04001, EC 4.2.1.33). Catalysed by 3-isopropylmalate/(R)-2-methylmalate dehydratase large subunit: EUTSA_v10024960mg; 3-isopropylmalate/(R)-2-methylmalate dehydratase small subunit: EUTSA_v10017142mg; 3-isopropylmalate/methylthioalkylmalate dehydratase small subunit: EUTSA_v10017125mg.
Step 3: (2R,3S)-3-Isopropylmalate <=> 4-Methyl-2-oxopentanoate. (2R,3S)-3-Isopropylmalate + NAD+ <=> (2S)-2-Isopropyl-3-oxosuccinate + NADH + H+ (R04426, EC 1.1.1.85). Catalysed by 3-isopropylmalate dehydrogenase: EUTSA_v10018649mg; 3-isopropylmalate/methylthioalkylmalate dehydrogenase: EUTSA_v10013695mg. Then: 4-Methyl-2-oxopentanoate + CO2 <=> (2S)-2-Isopropyl-3-oxosuccinate (R01652). Non-enzymatic.

## Fatty acid biosynthesis, initiation (module M00082, complete in this genome)
Step 1: Acetyl-CoA <=> Malonyl-CoA. ATP + Acetyl-CoA + HCO3- <=> ADP + Orthophosphate + Malonyl-CoA (R00742, EC 6.4.1.2). Catalysed by acetyl-CoA carboxylase, biotin carboxylase subunit: EUTSA_v10002478mg; acetyl-CoA carboxylase carboxyl transferase subunit alpha: EUTSA_v10016287mg; acetyl-CoA carboxylase carboxyl transferase subunit beta: accD (ASK66_gp058), EUTSA_v10011034mg; acetyl-CoA carboxylase biotin carboxyl carrier protein: EUTSA_v10014313mg, EUTSA_v10014486mg; acetyl-CoA carboxylase / biotin carboxylase 1: EUTSA_v10003506mg.
Step 2: Malonyl-CoA <=> Malonyl-[acyl-carrier protein]. Malonyl-CoA + Acyl-carrier protein <=> CoA + Malonyl-[acyl-carrier protein] (R01626, EC 2.3.1.39). Catalysed by [acyl-carrier-protein] S-malonyltransferase: EUTSA_v10016751mg.
Step 3: From the substrate of step 1: Acetyl-CoA <=> Acetyl-[acyl-carrier protein]. Reaction R01624. No gene is listed for this step.
Step 4: Acetyl-[acyl-carrier protein] + Malonyl-[acyl-carrier protein] <=> Acetoacetyl-[acp]. Reaction R04355 (EUTSA_v10000874mg, EUTSA_v10002523mg, EUTSA_v10007353mg, EUTSA_v10018368mg), as in step 1 of module M00083.
  Alternative to steps 3-4: Acetyl-CoA + Malonyl-[acyl-carrier protein] <=> Acetoacetyl-[acp]. Acetyl-CoA + Malonyl-[acyl-carrier protein] <=> Acetoacetyl-[acp] + CoA + CO2 (R10707, EC 2.3.1.180). Catalysed by 3-oxoacyl-[acyl-carrier-protein] synthase III: EUTSA_v10023499mg.

## Triacylglycerol biosynthesis (module M00089, complete in this genome)
Step 1: sn-Glycerol 3-phosphate <=> 1-Acyl-sn-glycerol 3-phosphate. sn-Glycerol 3-phosphate + Acyl-CoA <=> 1-Acyl-sn-glycerol 3-phosphate + CoA (R00851, EC 2.3.1.15). Catalysed by glycerol-3-phosphate O-acyltransferase: EUTSA_v10007540mg; glycerol-3-phosphate O-acyltransferase 3/4: EUTSA_v10013846mg; glycerol-3-phosphate acyltransferase: EUTSA_v10007168mg, EUTSA_v10007347mg, EUTSA_v10007431mg, EUTSA_v10015521mg, EUTSA_v10016551mg, EUTSA_v10020574mg, EUTSA_v10028577mg, EUTSA_v10028601mg.
Step 2: 1-Acyl-sn-glycerol 3-phosphate <=> Phosphatidate. Phosphatidate + CoA <=> 1-Acyl-sn-glycerol 3-phosphate + Acyl-CoA (R02241, EC 2.3.1.51). Catalysed by 1-acyl-sn-glycerol-3-phosphate acyltransferase: EUTSA_v10025500mg; lysocardiolipin and lysophospholipid acyltransferase: EUTSA_v10018706mg, EUTSA_v10020918mg; lysophospholipid acyltransferase: EUTSA_v10007564mg, EUTSA_v10023446mg; lysophosphatidic acid acyltransferase / lysophosphatidylinositol acyltransferase: EUTSA_v10006028mg, EUTSA_v10011593mg; TAG lipase / steryl ester hydrolase / phospholipase A2 / LPA acyltransferase: EUTSA_v10005816mg, EUTSA_v10012694mg.
Step 3: Phosphatidate <=> 1,2-Diacyl-sn-glycerol. Phosphatidate + H2O <=> 1,2-Diacyl-sn-glycerol + Orthophosphate (R02239, EC 3.1.3.4). Catalysed by phosphatidate phosphatase LPIN: EUTSA_v10003142mg, EUTSA_v10020030mg.
Step 4: 1,2-Diacyl-sn-glycerol <=> Triacylglycerol. Triacylglycerol + CoA <=> 1,2-Diacyl-sn-glycerol + Acyl-CoA (R02251, EC 2.3.1.20). Catalysed by diacylglycerol O-acyltransferase 1: EUTSA_v10022645mg; diacylglycerol O-acyltransferase 2, plant: EUTSA_v10003409mg, EUTSA_v10010550mg, EUTSA_v10015808mg, EUTSA_v10015985mg, EUTSA_v10026593mg, EUTSA_v10029434mg; diacylglycerol O-acyltransferase 3, plant: EUTSA_v10011577mg; diacylglycerol/phytol O-acyltransferase: EUTSA_v10003731mg, EUTSA_v10003736mg, EUTSA_v10020241mg, EUTSA_v10023311mg, EUTSA_v10027670mg.

## Lipoic acid biosynthesis, plants and bacteria, octanoyl-ACP => dihydrolipoyl-E2/H (module M00881, complete in this genome)
Step 1: Octanoyl-[acp] <=> [Lipoyl-carrier protein E2]-N6-octanoyl-L-lysine. Octanoyl-[acp] + Lipoyl-carrier protein E2 <=> [Lipoyl-carrier protein E2]-N6-octanoyl-L-lysine + Acyl-carrier protein (R12427, EC 2.3.1.181). Catalysed by lipoyl(octanoyl) transferase: EUTSA_v10025943mg.
Step 2: [Lipoyl-carrier protein E2]-N6-octanoyl-L-lysine <=> Enzyme N6-(dihydrolipoyl)lysine. [Lipoyl-carrier protein E2]-N6-octanoyl-L-lysine + [Fe-S] cluster scaffold protein carrying a [4Fe-4S]2+ cluster + 2 S-Adenosyl-L-methionine + 2 Reduced [2Fe-2S] ferredoxin + 8 H+ <=> Enzyme N6-(dihydrolipoyl)lysine + [Fe-S] cluster scaffold protein + 2 Hydrogen sulfide + 4 Fe2+ + 2 L-Methionine + 2 5'-Deoxyadenosine + 2 Oxidized [2Fe-2S] ferredoxin (R12423, EC 2.8.1.8). Catalysed by lipoyl synthase: EUTSA_v10002016mg, EUTSA_v10013747mg.
Step 3: From the substrate of step 1: Octanoyl-[acp] <=> [Glycine cleavage system H]-N6-octanoyl-L-lysine. Octanoyl-[acp] + Glycine cleavage system H <=> [Glycine cleavage system H]-N6-octanoyl-L-lysine + Acyl-carrier protein (R12428, EC 2.3.1.181). Catalysed by lipoyl(octanoyl) transferase: EUTSA_v10025943mg; lipoyl(octanoyl) transferase 2: EUTSA_v10009297mg.
Step 4: [Glycine cleavage system H]-N6-octanoyl-L-lysine <=> Dihydrolipoylprotein. [Glycine cleavage system H]-N6-octanoyl-L-lysine + [Fe-S] cluster scaffold protein carrying a [4Fe-4S]2+ cluster + 2 S-Adenosyl-L-methionine + 2 Reduced [2Fe-2S] ferredoxin + 8 H+ <=> Dihydrolipoylprotein + [Fe-S] cluster scaffold protein + 2 Hydrogen sulfide + 4 Fe2+ + 2 L-Methionine + 2 5'-Deoxyadenosine + 2 Oxidized [2Fe-2S] ferredoxin (R12424, EC 2.8.1.8). Catalysed by lipoyl synthase: EUTSA_v10002016mg, EUTSA_v10013747mg.

## UDP-GlcNAc biosynthesis, eukaryotes, Fru-6P => UDP-GlcNAc (module M00892, complete in this genome)
Step 1: D-Fructose 6-phosphate <=> D-Glucosamine 6-phosphate. L-Glutamine + D-Fructose 6-phosphate <=> L-Glutamate + D-Glucosamine 6-phosphate (R00768, EC 2.6.1.16). Catalysed by glutamine---fructose-6-phosphate transaminase (isomerizing): EUTSA_v10002424mg.
Step 2: D-Glucosamine 6-phosphate <=> N-Acetyl-D-glucosamine 6-phosphate. Acetyl-CoA + D-Glucosamine 6-phosphate <=> CoA + N-Acetyl-D-glucosamine 6-phosphate (R02058, EC 2.3.1.4). Catalysed by glucosamine-phosphate N-acetyltransferase: EUTSA_v10014892mg.
Step 3: N-Acetyl-D-glucosamine 6-phosphate <=> N-Acetyl-alpha-D-glucosamine 1-phosphate (R08193, EC 5.4.2.3). Catalysed by phosphoacetylglucosamine mutase: EUTSA_v10013080mg.
Step 4: N-Acetyl-alpha-D-glucosamine 1-phosphate <=> UDP-N-acetyl-alpha-D-glucosamine. UTP + N-Acetyl-alpha-D-glucosamine 1-phosphate <=> Diphosphate + UDP-N-acetyl-alpha-D-glucosamine (R00416, EC 2.7.7.23). Catalysed by UDP-N-acetylglucosamine/UDP-N-acetylgalactosamine diphosphorylase: EUTSA_v10007394mg, EUTSA_v10016553mg.

## Phenylalanine biosynthesis, chorismate => arogenate => phenylalanine (module M00910, complete in this genome)
Step 1: Chorismate <=> Prephenate (R01715, EC 5.4.99.5). Catalysed by chorismate mutase: EUTSA_v10004549mg, EUTSA_v10014419mg, EUTSA_v10018909mg.
Step 2: Prephenate <=> L-Arogenate. Oxaloacetate + L-Arogenate <=> L-Aspartate + Prephenate (R01731, EC 2.6.1.78). Catalysed by bifunctional aspartate aminotransferase and glutamate/aspartate-prephenate aminotransferase: EUTSA_v10000093mg. Alternatively: L-Arogenate + 2-Oxoglutarate <=> Prephenate + L-Glutamate (R07276, EC 2.6.1.79). Catalysed by bifunctional aspartate aminotransferase and glutamate/aspartate-prephenate aminotransferase: EUTSA_v10000093mg.
Step 3: L-Arogenate <=> L-Phenylalanine. L-Arogenate <=> L-Phenylalanine + H2O + CO2 (R00691, EC 4.2.1.51, 4.2.1.91). Catalysed by arogenate/prephenate dehydratase: EUTSA_v10003028mg, EUTSA_v10007886mg, EUTSA_v10016085mg, EUTSA_v10016681mg, EUTSA_v10020951mg.

## Proline metabolism (module M00972, complete in this genome)
Step 1: L-Ornithine <=> L-Glutamate 5-semialdehyde. L-Ornithine + 2-Oxoglutarate <=> L-Glutamate 5-semialdehyde + L-Glutamate (R00667, EC 2.6.1.13). Catalysed by ornithine--oxo-acid transaminase: EUTSA_v10000861mg.
Step 2: L-Glutamate 5-semialdehyde <=> (S)-1-Pyrroline-5-carboxylate. L-Glutamate 5-semialdehyde <=> (S)-1-Pyrroline-5-carboxylate + H2O (R03314). Non-enzymatic.
